One subsystem of Generated by homology with MetaCyc database (JunGeng/Microbiota-D3), a genome-scale metabolic model of Hoylesella buccalis ATCC 35310: 5 reactions and 4 genes.

1. 6-phosphofructokinase;6-phosphofructose kinase, EC 2.7.1.11
   ATP + beta-D-fructofuranose 6-phosphate => ADP + beta-D-fructose 1,6-bisphosphate + H+  (system)
   Genes: WP_004350466.1
   Rhea 16110; KEGG R00756

2. transketolase;D-fructose 6-phosphate:D-glyceraldehyde-3-phosphate glycolaldehydetransferase, EC 2.2.1.1
   D-erythrose 4-phosphate + D-xylulose 5-phosphate <=> beta-D-fructofuranose 6-phosphate + D-glyceraldehyde 3-phosphate  (system)
   Genes: WP_040562045.1
   Rhea 27629; KEGG R01830, R01067

3. transketolase;sedoheptulose-7-phosphate:D-glyceraldehyde-3-phosphate glycoaldehyde transferase, EC 2.2.1.1
   Sedoheptulose7-phosphate + D-glyceraldehyde 3-phosphate <=> ribose-5-phosphate + D-xylulose 5-phosphate  (system)
   Genes: WP_040562045.1
   Rhea 10511; KEGG R01641

4. ribose-5-phosphate isomerase;ribose-5-phosphate isomerase A;ribose 5-phosphate isomerase, EC 5.3.1.6
   ribose-5-phosphate <=> D-ribulose 5-phosphate  (system)
   Genes: WP_004347742.1
   Rhea 14660; KEGG R01056

5. ribulose-phosphate 3-epimerase;ribulose phosphate 3-epimerase;pentose-5-phosphate 3-epimerase, EC 5.1.3.1
   D-ribulose 5-phosphate <=> D-xylulose 5-phosphate  (system)
   Genes: WP_004348612.1
   Rhea 13680; KEGG R01529

Genes: WP_004350466.1, WP_040562045.1, WP_004348612.1, WP_004347742.1

Subsystem: formaldehyde assimilation II (assimilatory RuMP Cycle)